Ubiquinone and other terpenoid-quinone biosynthesis in Staphylococcus warneri
Subsystem of Staphylococcus_warneri (RamanLab/Metabolic-Modelling-of-the-ISS-Microbiome), a genome-scale metabolic model of Staphylococcus warneri. It holds 13 reactions and 8 genes.
The model file names no subsystems; reactions are grouped by the subsystem or pathway that their identifiers have in BiGG, VMH, KEGG or MetaCyc, so a group may be only a fragment of its pathway.

1. L-Tyrosine:2-oxoglutarate aminotransferase, EC 2.6.1.57, 2.6.1.5, 2.6.1.1, 2.6.1.9
   2-Oxoglutarate + L-Tyrosine <-> L-Glutamate + p-hydroxyphenylpyruvate  (cytosol)
   Genes: D3P10_RS04455 or hisC

2. Chorismate hydroxymutase, EC 5.4.4.2, 5.4.99.6
   Chorismate <-> Isochorismate  (cytosol)
   Genes: D3P10_RS09260 or D3P10_RS09260

3. 2-succinyl-5-enolpyruvyl-6-hydroxy-3-cyclohexene-1-carboxylate synthase, EC 2.2.1.9
   2-Oxoglutarate + H+ + Isochorismate -> CO2 + 2-Succinyl-5-enolpyruvyl-6-hydroxy-3-cyclohexene-1-carboxylate  (cytosol)
   Genes: menD

4. 2-succinyl-6-hydroxy-2,4-cyclohexadiene-1-carboxylate synthase, EC 4.2.99.20
   2-Succinyl-5-enolpyruvyl-6-hydroxy-3-cyclohexene-1-carboxylate -> Pyruvate + SHCHC  (cytosol)
   Genes: menH

5. (1R,6R)-6-hydroxy-2-succinylcyclohexa-2,4-diene-1-carboxylate hydrolyase (2-succinylbenzoate-forming), EC 4.2.1.113
   SHCHC -> H2O + Succinylbenzoate  (cytosol)
   Genes: menC

6. O-Succinylbenzoate:CoA ligase (AMP-forming), EC 6.2.1.26
   ATP + CoA + Succinylbenzoate -> PPi + AMP + H+ + Succinylbenzoyl-CoA  (cytosol)
   Genes: menE

7. 4-(2-carboxyphenyl)-4-oxobutanoyl-CoA dehydratase (cyclizing), EC 4.1.3.36
   H+ + Succinylbenzoyl-CoA -> H2O + 1,4-Dihydroxy-2-naphthoyl-CoA  (cytosol)
   Genes: menB

8. S-adenosyl-L-methionine:3-(all-trans-octaprenyl)benzene-1,2-diol 2-O-methyltransferase, EC 2.1.1.222
   S-Adenosyl-L-methionine + 2-Octaprenyl-6-hydroxyphenol -> H+ + 2-Octaprenyl-6-methoxyphenol + S-Adenosyl-homocysteine  (cytosol)

9. rxn03397_c0, EC 2.1.1.201
   2-Octaprenyl-6-methoxy-1,4-benzoquinone + S-Adenosyl-L-methionine -> S-Adenosyl-homocysteine + 2-Octaprenyl-3-methyl-6-methoxy-1,4-benzoquinone + H+  (cytosol)

10. 2-Octaprenyl-3-methyl-6-methoxy-1,4-benzoquinone ,NADPH2:oxygen oxidoreductase, EC 1.14.13.-
   H+ + NADPH + 2-Octaprenyl-3-methyl-6-methoxy-1,4-benzoquinone + O2 -> 2-Octaprenyl-3-methyl-5-hydroxy-6-methoxy-1,4-benzoquinone + NADP + H2O  (cytosol)

11. 3-demethylubiquinone-9 3-o-methyltransferase, EC 2.1.1.64
   S-Adenosyl-L-methionine + 2-Octaprenyl-3-methyl-5-hydroxy-6-methoxy-1,4-benzoquinone -> S-Adenosyl-homocysteine + H+ + Ubiquinone-8  (cytosol)

12. all-trans-octaprenyl-diphosphate:4-hydroxybenzoate 3-octaprenyltransferase, EC 2.5.1.-, 2.5.1.39
   4-Hydroxybenzoate + Farnesylfarnesylgeraniol -> 3-Octaprenyl-4-hydroxybenzoate + PPi + H+  (cytosol)

13. 3-octaprenyl-4-hydroxybenzoate carboxy-lyase, EC 4.1.1.-
   3-Octaprenyl-4-hydroxybenzoate + H+ -> CO2 + 2-Octaprenylphenol  (cytosol)